One subsystem of Path2Models BMID000000142788, a genome-scale metabolic model of Bordetella bronchiseptica 253: 6 reactions and 3 genes.
The model assigns no subsystems; reactions are grouped by the KEGG pathway of their KEGG reaction, so a group may be only a fragment of its pathway. Arrows are two-way because the pipeline did not curate directions.

1. R07771, EC 2.7.7.63
   AMP + a [lipoyl-carrier protein] N6-lipoyl-L-lysine ⇌ lipoyl-AMP(1-) + apoprotein  (intracellular)
   Genes: BN112_0693

2. ATP:lipoate adenylyltransferase, EC 2.7.7.63
   H(+) + lipoate + ATP ⇌ diphosphate(3-) + lipoyl-AMP(1-)  (intracellular)
   Genes: BN112_0693

3. lipoyl-[acp]:protein N6-lipoyltransferase, EC 2.3.1.181
   holo-[acyl-carrier protein] + a [lipoyl-carrier protein] N6-lipoyl-L-lysine ⇌ Lipoyl-[acp] + apoprotein  (intracellular)
   Genes: BN112_3242

4. octanoyl-[acp]:sulfur sulfurtransferase, EC 2.8.1.8
   2 5'-deoxyadenosine + 2 L-methionine zwitterion + Lipoyl-[acp] ⇌ 2 S-adenosyl-L-methionine + 2 a sulfur acceptor + octanoyl-[acyl-carrier protein]  (intracellular)
   Genes: BN112_3241

5. protein N6-(octanoyl)lysine:sulfur sulfurtransferase, EC 2.8.1.8
   2 5'-deoxyadenosine + 2 L-methionine zwitterion + a [lipoyl-carrier protein] N6-lipoyl-L-lysine ⇌ 2 S-adenosyl-L-methionine + Protein N6-(octanoyl)lysine + 2 a sulfur acceptor  (intracellular)
   Genes: BN112_3241

6. octanoyl-[acp]:protein N6-octanoyltransferase, EC 2.3.1.181
   apoprotein + octanoyl-[acyl-carrier protein] ⇌ Protein N6-(octanoyl)lysine + holo-[acyl-carrier protein]  (intracellular)
   Genes: BN112_3242

Subsystem: Lipoic acid metabolism